Phenylalanine metabolism in Prevotella denticola
Subsystem of 28129.60 (emmamglass/Bacterial_Pathogens_GENRE_Database), a genome-scale metabolic model of Prevotella denticola. It holds 9 reactions and 12 genes.
The model file names no subsystems; reactions are grouped by the subsystem or pathway that their identifiers have in BiGG, VMH, KEGG or MetaCyc, so a group may be only a fragment of its pathway.
The model names genes by KEGG entries, such as pdn:HMPREF9137_2312. These are probably homologs, not this organism's own genes.

1. Phenylalanine Transaminase (rxn38254_c), EC 2.6.1.1, 2.6.1.5, 2.6.1.57
   Phenylpyruvate + L-Glutamate <=> L-Phenylalanine + 2-Oxoglutarate  (cytosol)
   Genes: pdn:HMPREF9137_2312 or pdn:HMPREF9137_1979 or mdv:C5Q96_00430 or pdn:HMPREF9137_2315

2. 3-oxo-5,6-dehydrosuberyl-CoA thiolase (rxn38535_c), EC 2.3.1.16
   (5Z)-7-carboxy-3-oxohept-5-enoyl-CoA + CoA <=> 5-Carboxy-2-pentenoyl-CoA + Acetyl-CoA  (cytosol)
   Genes: aalg:AREALGSMS7_02917

3. 2-(1,2-Epoxy-1,2-Dihydrophenyl)Acetyl-Coa Isomerase (rxn16678_c), EC 5.3.3.18
   2-Oxepin-2(3H)-ylideneacetyl-CoA => 2-(1,2-Epoxy-1,2-dihydrophenyl)acetyl-CoA  (cytosol)
   Genes: aalg:AREALGSMS7_02917

4. trans-Cinnamate,NADH:oxygen oxidoreductase (2,3-hydroxylating) (rxn04598_c), EC 1.14.12.19
   (E)-Cinnamate + NADH + O2 + H+ => cis-3-(3-Carboxyethenyl)-3,5-cyclohexadiene-1,2-diol + NAD  (cytosol)
   Genes: pcon:B0A89_04345

5. 3-phenylpropanoate,NADH:oxygen oxidoreductase (2,3-hydroxylating) (rxn04597_c), EC 1.14.12.19
   Phenylpropanoate + NADH + O2 + H+ => cis-3-(3-carboxyethyl)-3,5-cyclohexadiene-1,2-diol + NAD  (cytosol)
   Genes: pcon:B0A89_04345

6. Caffeoyl-CoA O-methyltransferase (rxn33688_c), EC 2.1.1.104
   Caffeoyl-CoA + S-Adenosyl-L-methionine <=> Feruloyl-CoA + S-Adenosyl-homocysteine + H+  (cytosol)
   Genes: pdn:HMPREF9137_0443

7. 2-phenylacetamide amidohydrolase (rxn32389_c), EC 3.5.1.4
   2-Phenylacetamide + H2O + H+ <=> NH3 + PACT  (cytosol)
   Genes: lagg:B0E33_10030

8. Phenylacetate-Coa Ligase (rxn30045_c), EC 6.2.1.30
   PACT + ATP + CoA => PPi + AMP + 2 H+ + Phenylacetyl-CoA  (cytosol)
   Genes: dov:DSCO28_35770 or dwd:DSCW_47150 or dba:Dbac_1405

9. Phenylacetyl-Coa:Oxygen Oxidoreductase (1,2-Epoxidizing) (rxn16679_c), EC 1.14.13.149
   Phenylacetyl-CoA + NADPH + O2 + H+ => H2O + NADP + 2-(1,2-Epoxy-1,2-dihydrophenyl)acetyl-CoA  (cytosol)
   Genes: far:ABE41_003835